A KEGG organism pathway
Organism: Listeria monocytogenes J1816 (serotype 4b) (Prokaryotes > Bacteria > Bacilli > Listeria)
Projected from a reference pathway through KEGG orthologs, so not all of it need apply to this organism.

[Interactions and regulation (reference wiring, genes placed by orthology)]
  LM220_18640 [dltD] binds LM220_00100 [dltB].
  LM220_18645 [dltC] binds D-Alanine.

[Genes]
  LM220_11847: N-acetylmuramoyl-L-alanine amidase [K01448; EC 3.5.1.28]
  LM220_22245: N-acetylmuramoyl-L-alanine amidase [K01448; EC 3.5.1.28]
  LM220_17760: serine protease [K04771; EC 3.4.21.107]
  LM220_18650: alanine-phosphoribitol ligase [K03367; EC 6.1.1.13]
  LM220_00100: alanine transporter [K03739]
  LM220_18645: cytochrome C552 [K14188; EC 6.1.1.13]
  LM220_18640: D-alanyl-lipoteichoic acid biosynthesis protein DltD [K03740]
  LM220_19950: lysyl-tRNA synthetase [K14205; EC 2.3.2.3]

Name of this pathway: Cationic antimicrobial peptide (CAMP) resistance - Listeria monocytogenes J1816 (serotype 4b)
KEGG pathway lmoj01503
Class: Human Diseases > Drug resistance: antimicrobial
